E. coli iJR904 (bioasp/meneco-pp): Methylglyoxal Metabolism
Organism: an organism or community that the file does not name
4 reactions.
The model file names no subsystems; reactions are grouped by the subsystem or pathway that their identifiers have in BiGG, VMH, KEGG or MetaCyc, so a group may be only a fragment of its pathway.

reaction | equation | compartment | EC | gene rule | PMID
Aminoacetone:oxygen oxidoreductase(deaminating)(flavin-containing) | Aminoacetone + H2O + O2 -> Hydrogen peroxide + Methylglyoxal + Ammonium | cytosol | 1.4.3.21, 1.4.3.4, 1.4.3.6 | - | -
Glyoxalase III | H2O + Methylglyoxal -> H+ + lac-D | cytosol | 4.2.1.130 | - | -
D-Lactaldehyde:NAD+ 1-oxidoreductase | H+ + Methylglyoxal + Nicotinamide adenine dinucleotide - reduced -> lald-D + Nicotinamide adenine dinucleotide | cytosol | 1.1.1.78, 1.1.1.79 | - | -
Hydroxyacylglutathione hydrolase | H2O + (R)-S-Lactoylglutathione -> Reduced glutathione + H+ + lac-D | cytosol | 3.1.2.6 | - | -